S88_minglc_871_04-11-2021 (andreas-wagner-uzh/community-assembly-2022): Transport (part 3 of 3)
Organism: an organism or community that the file does not name
775 reactions.
The model file names no subsystems; reactions are grouped by the subsystem or pathway that their identifiers have in BiGG, VMH, KEGG or MetaCyc, so a group may be only a fragment of its pathway.

- H+ [periplasm] + 5dglcn [periplasm] <-> H+ [cytosol] + 5dglcn [cytosol]. ijo1366_T_ECOLI_1445_5DGLCNt2rpp, no gene assigned.
- metsox-R-L [extracellular space] <-> metsox-R-L [periplasm]. ijo1366_T_ECOLI_1952_METSOX2tex, no gene assigned.
- H2O [cytosol] + ATP [cytosol] + metsox-R-L [periplasm] -> ADP [cytosol] + Phosphate [cytosol] + H+ [cytosol] + metsox-R-L [cytosol]. T_ECOLI_1589_METSOX2abcpp, no gene assigned.
- H2O [cytosol] + ATP [cytosol] + metsox-R-L [periplasm] -> ADP [cytosol] + Phosphate [cytosol] + H+ [cytosol] + L-methionine-R-sulfoxide; C15998 [cytosol]. L-methionine R-oxide transport via ABC system (periplasm), no gene assigned.
- udpg [extracellular space] <-> udpg [periplasm]. ijo1366_T_ECOLI_2057_UDPGtex, no gene assigned.
- gthrd [extracellular space] <-> gthrd [periplasm]. ijo1366_T_ECOLI_1832_GTHRDtex, no gene assigned.
- H2O [cytosol] + ATP [cytosol] + gthrd [periplasm] -> ADP [cytosol] + Phosphate [cytosol] + GSH [cytosol] + H+ [cytosol]. ijo1366_T_ECOLI_1571_GTHRDabcpp, no gene assigned.
- H2O [cytosol] + ATP [cytosol] + GSH [cytosol] -> ADP [cytosol] + Phosphate [cytosol] + gthrd [periplasm] + H+ [cytosol]. ijo1366_T_ECOLI_1570_GTHRDabc2pp, no gene assigned.
- malttr [extracellular space] -> malttr [periplasm]. ijo1366_T_ECOLI_1941_MALTTRtexi, no gene assigned.
- H2O [cytosol] + ATP [cytosol] + malttr [periplasm] -> ADP [cytosol] + Phosphate [cytosol] + H+ [cytosol] + malttr [cytosol]. ijo1366_T_ECOLI_1585_MALTTRabcpp, no gene assigned.
- aacald [cytosol] -> aacald [extracellular space]. T_ECOLI_282_DM_AACALD, no gene assigned.
- all-D [extracellular space] <-> all-D [periplasm]. ijo1366_T_ECOLI_1490_ALLtex, no gene assigned.
- H2O [cytosol] + ATP [cytosol] + all-D [periplasm] -> ADP [cytosol] + Phosphate [cytosol] + H+ [cytosol] + all-D [cytosol]. ijo1366_T_ECOLI_1491_ALLabcpp, no gene assigned.
- galctn-L [extracellular space] <-> galctn-L [periplasm]. T_ECOLI_1783_GALCTNLtex, no gene assigned.
- H+ [periplasm] + galctn-L [periplasm] -> H+ [cytosol] + galctn-L [cytosol]. T_ECOLI_1784_GALCTNLt2pp, no gene assigned.
- O-Acetyl-L-serine [cytosol] -> acser [periplasm]. ijo1366_T_ECOLI_1465_ACSERtpp, no gene assigned.
- tre [extracellular space] <-> tre [periplasm]. ijo1366_T_ECOLI_2045_TREtex, no gene assigned.
- Phosphoenolpyruvate [cytosol] + tre [periplasm] -> Pyruvate [cytosol] + tre6p [cytosol]. ijo1366_T_ECOLI_2003_TREptspp, no gene assigned.
- glyb [extracellular space] <-> glyb [periplasm]. ijo1366_T_ECOLI_1816_GLYBtex, no gene assigned.
- H2O [cytosol] + ATP [cytosol] + glyb [periplasm] -> ADP [cytosol] + Phosphate [cytosol] + H+ [cytosol] + glyb [cytosol]. ijo1366_T_ECOLI_1568_GLYBabcpp, no gene assigned.
- H+ [periplasm] + glyb [periplasm] -> H+ [cytosol] + glyb [cytosol]. ijo1366_T_ECOLI_1817_GLYBt2pp, no gene assigned.
- H2O [cytosol] + ATP [cytosol] + Cold adapted KDO(2)-lipid (A) [cytosol] -> ADP [cytosol] + Phosphate [cytosol] + H+ [cytosol] + lipa_cold [periplasm]. ijo1366_ECOLI_1579_LIPACabcpp_nottransport, no gene assigned.
- lipa_cold [periplasm] -> lipa_cold [extracellular space]. ECOLI_1931_CLIPAtex_nottransport, no gene assigned.
- H2O [cytosol] + ATP [cytosol] + lipa_cold [periplasm] -> ADP [cytosol] + Phosphate [cytosol] + H+ [cytosol] + lipa_cold [extracellular space]. Cold lipid A transport via ABC system (periplasm to extracellular), no gene assigned.
- H+ [periplasm] + fe3hox [extracellular space] -> H+ [cytosol] + fe3hox [periplasm]. ijo1366_T_ECOLI_1741_FE3HOXtonex, no gene assigned.
- H2O [cytosol] + ATP [cytosol] + fe3hox [periplasm] -> ADP [cytosol] + Phosphate [cytosol] + H+ [cytosol] + fe3hox [cytosol]. ijo1366_T_ECOLI_1555_FE3HOXabcpp, no gene assigned.
- Phosphate [periplasm] + H+ [periplasm] <-> Phosphate [cytosol] + H+ [cytosol]. ijo1366_T_ECOLI_1869_PIt2rpp, no gene assigned.
- pi [extracellular space] <-> Phosphate [periplasm]. ijo1366_T_ECOLI_2006_PItex, no gene assigned.
- malthx [extracellular space] -> malthx [periplasm]. ijo1366_T_ECOLI_1939_MALTHXtexi, no gene assigned.
- H2O [cytosol] + ATP [cytosol] + malthx [periplasm] -> ADP [cytosol] + Phosphate [cytosol] + H+ [cytosol] + Maltohexaose [cytosol]. ijo1366_T_ECOLI_1583_MALTHXabcpp, no gene assigned.
- cytd [extracellular space] <-> cytd [periplasm]. ijo1366_T_ECOLI_1688_CYTDtex, no gene assigned.
- H+ [periplasm] + cytd [periplasm] <-> H+ [cytosol] + cytd [cytosol]. ijo1366_T_ECOLI_1690_CYTDt2rpp, no gene assigned.
- H+ [periplasm] + cytd [periplasm] -> H+ [cytosol] + cytd [cytosol]. ijo1366_T_ECOLI_1689_CYTDt2pp, no gene assigned.
- anhgm [extracellular space] <-> anhgm [periplasm]. ijo1366_T_ECOLI_1495_ANHGMtex, no gene assigned.
- H+ [periplasm] + anhgm [periplasm] -> H+ [cytosol] + N-Acetyl-D-glucosamine(anhydrous)N-Acetylmuramic acid [cytosol]. ijo1366_ECOLI_1496_AGMt2pp_nottransport, no gene assigned.
- tcynt [extracellular space] <-> tcynt [periplasm]. ijo1366_T_ECOLI_2037_TCYNTtex, no gene assigned.
- tsul [extracellular space] <-> tsul [periplasm]. ijo1366_T_ECOLI_2047_TSULtex, no gene assigned.
- H2O [cytosol] + ATP [cytosol] + tsul [periplasm] -> ADP [cytosol] + Phosphate [cytosol] + H+ [cytosol] + tsul [cytosol]. ijo1366_T_ECOLI_1637_TSULabcpp, no gene assigned.
- glyald [extracellular space] <-> glyald [periplasm]. ijo1366_T_ECOLI_1814_GLYALDtex, no gene assigned.
- glyald [periplasm] <-> glyald [cytosol]. ijo1366_T_ECOLI_1815_GLYALDtpp, no gene assigned.
- tyr-L [extracellular space] <-> tyr-L [periplasm]. ijo1366_T_ECOLI_2052_TYRtex, no gene assigned.
- H+ [periplasm] + tyr-L [periplasm] <-> H+ [cytosol] + L-Tyrosine [cytosol]. ijo1366_T_ECOLI_1886_TYRt2rpp, no gene assigned.
- gua [extracellular space] <-> gua [periplasm]. ijo1366_T_ECOLI_1834_GUAtex, no gene assigned.
- gua [periplasm] <-> gua [cytosol]. ijo1366_T_ECOLI_1836_GUAtpp, no gene assigned.
- H+ [periplasm] + gua [periplasm] -> H+ [cytosol] + gua [cytosol]. ijo1366_T_ECOLI_1835_GUAt2pp, no gene assigned.
- 2agpe120 [periplasm] -> 2-Acyl-sn-glycero-3-phosphoethanolamine (n-C12:0) [cytosol]. ijo1366_T_ECOLI_1404_2AGPE120tipp, no gene assigned.
- ins [extracellular space] <-> ins [periplasm]. ijo1366_T_ECOLI_1919_INStex, no gene assigned.
- H+ [periplasm] + ins [periplasm] <-> H+ [cytosol] + ins [cytosol]. ijo1366_T_ECOLI_1847_INSt2rpp, no gene assigned.
- H+ [periplasm] + ins [periplasm] -> H+ [cytosol] + ins [cytosol]. ijo1366_T_ECOLI_1846_INSt2pp, no gene assigned.
- ala-D [extracellular space] <-> ala-D [periplasm]. ijo1366_T_ECOLI_1482_DALAtex, no gene assigned.
- H+ [periplasm] + ala-D [periplasm] -> H+ [cytosol] + D-Alanine [cytosol]. ijo1366_T_ECOLI_1483_DALAt2pp, no gene assigned.
- H+ [periplasm] + thym [cytosol] -> H+ [cytosol] + thym [periplasm]. ijo1366_T_ECOLI_1882_THYMt3pp, no gene assigned.
- alltn [extracellular space] <-> alltn [periplasm]. ijo1366_T_ECOLI_1492_ALLTNtex, no gene assigned.
- H+ [periplasm] + alltn [periplasm] <-> H+ [cytosol] + alltn [cytosol]. ijo1366_T_ECOLI_1493_ALLTNt2rpp, no gene assigned.
- H2O [cytosol] + ATP [cytosol] + Phosphatidylglycerol (dioctadecanoyl, n-C18:0) [cytosol] -> ADP [cytosol] + Phosphate [cytosol] + H+ [cytosol] + pg180 [periplasm]. ijo1366_T_ECOLI_1616_PG180abcpp, no gene assigned.
- g3pi [extracellular space] <-> g3pi [periplasm]. ijo1366_T_ECOLI_1771_G3PItex, no gene assigned.
- H2O [cytosol] + ATP [cytosol] + g3pi [periplasm] -> ADP [cytosol] + Phosphate [cytosol] + H+ [cytosol] + g3pi [cytosol]. ijo1366_T_ECOLI_1562_G3PIabcpp, no gene assigned.
- thm [extracellular space] <-> thm [periplasm]. ijo1366_T_ECOLI_2038_THMtex, no gene assigned.
- H2O [cytosol] + ATP [cytosol] + thm [periplasm] -> ADP [cytosol] + Phosphate [cytosol] + H+ [cytosol] + thm [cytosol]. ijo1366_T_ECOLI_1635_THMabcpp, no gene assigned.
- acnam [extracellular space] <-> acnam [periplasm]. ijo1366_T_ECOLI_1462_ACNAMtex, no gene assigned.
- H+ [periplasm] + acnam [periplasm] -> H+ [cytosol] + acnam [cytosol]. ijo1366_T_ECOLI_1463_ACNAMt2pp, no gene assigned.
- nmn [extracellular space] <-> nmn [periplasm]. ijo1366_T_ECOLI_1980_NMNtex, no gene assigned.
- H2O [cytosol] + nmn [periplasm] -> H+ [cytosol] + ribose-5-phosphate [cytosol] + Nicotinamide [cytosol]. ijo1366_T_ECOLI_1899_NMNt7pp, no gene assigned.
- nmn [periplasm] -> Nicotinamide ribonucleotide [cytosol]. ijo1366_T_ECOLI_1981_NMNPtpp, no gene assigned.
- H2O [cytosol] + ATP [cytosol] + Phosphatidylglycerol (didodecanoyl, n-C12:0) [cytosol] -> ADP [cytosol] + Phosphate [cytosol] + H+ [cytosol] + pg120 [periplasm]. ijo1366_T_ECOLI_1611_PG120abcpp, no gene assigned.
- udpglcur [extracellular space] <-> udpglcur [periplasm]. ijo1366_T_ECOLI_2059_UDPGLCURtex, no gene assigned.
- 5'-deoxyribose [cytosol] -> 5'-deoxyribose [extracellular space]. T_ECOLI_270_DM_5DRIB, no gene assigned.
- xyl-D [extracellular space] <-> xyl-D [periplasm]. ijo1366_T_ECOLI_2072_XYLtex, no gene assigned.
- H2O [cytosol] + ATP [cytosol] + xyl-D [periplasm] -> ADP [cytosol] + Phosphate [cytosol] + H+ [cytosol] + xyl-D [cytosol]. ijo1366_T_ECOLI_1640_XYLabcpp, no gene assigned.
- H+ [periplasm] + xyl-D [periplasm] -> H+ [cytosol] + xyl-D [cytosol]. ijo1366_T_ECOLI_1894_XYLt2pp, no gene assigned.
- 2agpg120 [periplasm] -> 2-Acyl-sn-glycero-3-phosphoglycerol (n-C12:0) [cytosol]. ijo1366_T_ECOLI_1411_2AGPG120tipp, no gene assigned.
- phe-L [extracellular space] <-> phe-L [periplasm]. ijo1366_T_ECOLI_2004_PHEtex, no gene assigned.
- phe-L [periplasm] + H+ [periplasm] <-> L-Phenylalanine [cytosol] + H+ [cytosol]. ijo1366_T_ECOLI_1868_PHEt2rpp, no gene assigned.
- udcpp [periplasm] -> Undecaprenylphosphate [cytosol]. ijo1366_ECOLI_2055_UDCPPtppi_nottransport, no gene assigned.
- glyclt [extracellular space] <-> glyclt [periplasm]. ijo1366_T_ECOLI_1825_GLYCLTtex, no gene assigned.
- man [extracellular space] <-> man [periplasm]. ijo1366_T_ECOLI_1943_MANtex, no gene assigned.
- Phosphoenolpyruvate [cytosol] + man [periplasm] -> Pyruvate [cytosol] + man6p [cytosol]. ijo1366_T_ECOLI_1944_MANptspp, no gene assigned.
- ddca [extracellular space] -> ddca [periplasm]. ijo1366_T_ECOLI_1698_DDCAtexi, no gene assigned.
- ATP [cytosol] + CoA [cytosol] + H+ [periplasm] + ddca [periplasm] -> PPi [cytosol] + AMP [cytosol] + H+ [cytosol] + ddcacoa [cytosol]. ijo1366_ECOLI_1530_FACOAL120t2pp_nottransport, no gene assigned.
- ade [extracellular space] <-> ade [periplasm]. ijo1366_T_ECOLI_1467_ADEtex, no gene assigned.
- H+ [periplasm] + ade [periplasm] <-> H+ [cytosol] + Adenine [cytosol]. ijo1366_T_ECOLI_1468_ADEt2rpp, no gene assigned.
- fe2 [extracellular space] <-> Fe2+ [periplasm]. ijo1366_T_ECOLI_1733_FE2tex, no gene assigned.
- H2O [cytosol] + ATP [cytosol] + Fe2+ [periplasm] -> ADP [cytosol] + Phosphate [cytosol] + Fe2+ [cytosol] + H+ [cytosol]. ijo1366_T_ECOLI_1551_FE2abcpp, no gene assigned.
- Fe2+ [cytosol] + H+ [periplasm] -> Fe2+ [periplasm] + H+ [cytosol]. ijo1366_T_ECOLI_1732_FE2t3pp, no gene assigned.
- Fe2+ [periplasm] + H+ [periplasm] -> Fe2+ [cytosol] + H+ [cytosol]. ijo1366_T_ECOLI_1735_FE2t2pp, no gene assigned.
- Fe2+ [periplasm] -> Fe2+ [cytosol]. ijo1366_T_ECOLI_1734_FE2tpp, no gene assigned.
- gsn [extracellular space] <-> gsn [periplasm]. ijo1366_T_ECOLI_1829_GSNtex, no gene assigned.
- H+ [periplasm] + gsn [periplasm] -> H+ [cytosol] + gsn [cytosol]. ijo1366_T_ECOLI_1830_GSNt2pp, no gene assigned.
- xan [extracellular space] <-> xan [periplasm]. ijo1366_T_ECOLI_2068_XANtex, no gene assigned.
- H+ [periplasm] + xan [periplasm] -> H+ [cytosol] + xan [cytosol]. ijo1366_T_ECOLI_1892_XANt2pp, no gene assigned.
- xan [periplasm] <-> xan [cytosol]. ijo1366_T_ECOLI_2069_XANtpp, no gene assigned.
- uacgam [extracellular space] <-> uacgam [periplasm]. ijo1366_T_ECOLI_2054_UACGAMtex, no gene assigned.
- dgmp [extracellular space] <-> dGMP [periplasm]. ijo1366_T_ECOLI_1699_DGMPtex, no gene assigned.
- g1p [extracellular space] <-> g1p [periplasm]. ijo1366_T_ECOLI_1767_G1Ptex, no gene assigned.
- H2O [cytosol] + ATP [cytosol] + Phosphatidylglycerophosphate (dioctadecanoyl, n-C18:0) [cytosol] -> ADP [cytosol] + Phosphate [cytosol] + H+ [cytosol] + pgp180 [periplasm]. ijo1366_T_ECOLI_1623_PGP180abcpp, no gene assigned.
- but [extracellular space] <-> but [periplasm]. ijo1366_T_ECOLI_1643_BUTtex, no gene assigned.
- H+ [periplasm] + but [periplasm] <-> H+ [cytosol] + but [cytosol]. ijo1366_T_ECOLI_1644_BUTt2rpp, no gene assigned.
- H2O [cytosol] + ATP [cytosol] + 1,2-dihexadecanoyl-sn-glycerol 3-phosphate [cytosol] -> ADP [cytosol] + Phosphate [cytosol] + H+ [cytosol] + pa160 [periplasm]. ijo1366_T_ECOLI_1600_PA160abcpp, no gene assigned.
- man6p [extracellular space] <-> man6p [periplasm]. ijo1366_T_ECOLI_1945_MAN6Ptex, no gene assigned.
- 2 Phosphate [cytosol] + man6p [periplasm] -> 2 Phosphate [periplasm] + man6p [cytosol]. ijo1366_T_ECOLI_1946_MAN6Pt6_2pp, no gene assigned.
- pro-L [extracellular space] <-> pro-L [periplasm]. ijo1366_T_ECOLI_2013_PROtex, no gene assigned.
- H2O [cytosol] + ATP [cytosol] + pro-L [periplasm] -> ADP [cytosol] + Phosphate [cytosol] + H+ [cytosol] + L-Proline [cytosol]. ijo1366_T_ECOLI_1627_PROabcpp, no gene assigned.
- ppa [extracellular space] <-> ppa [periplasm]. ijo1366_T_ECOLI_2008_PPAtex, no gene assigned.
- taur [extracellular space] <-> taur [periplasm]. ijo1366_T_ECOLI_2036_TAURtex, no gene assigned.
- H2O [cytosol] + ATP [cytosol] + taur [periplasm] -> ADP [cytosol] + Phosphate [cytosol] + H+ [cytosol] + taur [cytosol]. ijo1366_T_ECOLI_1634_TAURabcpp, no gene assigned.
- leu-L [extracellular space] <-> leu-L [periplasm]. ijo1366_T_ECOLI_1930_LEUtex, no gene assigned.
- H2O [cytosol] + ATP [cytosol] + leu-L [periplasm] -> ADP [cytosol] + Phosphate [cytosol] + H+ [cytosol] + L-Leucine [cytosol]. ijo1366_T_ECOLI_1578_LEUabcpp, no gene assigned.
- H+ [periplasm] + leu-L [periplasm] <-> H+ [cytosol] + L-Leucine [cytosol]. ijo1366_T_ECOLI_1854_LEUt2rpp, no gene assigned.
- no [extracellular space] <-> no [periplasm]. ijo1366_T_ECOLI_1982_NOtex, no gene assigned.
- no [periplasm] <-> no [cytosol]. ijo1366_T_ECOLI_1983_NOtpp, no gene assigned.
- 2agpe180 [periplasm] -> 2-Acyl-sn-glycero-3-phosphoethanolamine (n-C18:0) [cytosol]. ijo1366_T_ECOLI_1409_2AGPE180tipp, no gene assigned.
- H+ [periplasm] + cpgn [extracellular space] -> H+ [cytosol] + cpgn [periplasm]. ijo1366_T_ECOLI_1669_CPGNtonex, no gene assigned.
- H2O [cytosol] + ATP [cytosol] + cpgn [periplasm] -> ADP [cytosol] + Phosphate [cytosol] + H+ [cytosol] + cpgn [cytosol]. ijo1366_T_ECOLI_1541_CPGNabcpp, no gene assigned.
- dtmp [extracellular space] <-> dtmp [periplasm]. ijo1366_T_ECOLI_1715_DTMPtex, no gene assigned.
- enlipa [periplasm] -> enlipa [extracellular space]. ECOLI_1720_ENLIPAtex_nottransport, no gene assigned.
- ala-L [extracellular space] <-> L-Alanine [periplasm]. ijo1366_T_ECOLI_1484_ALAtex, no gene assigned.
- L-Alanine [periplasm] + H+ [periplasm] -> L-Alanine [cytosol] + H+ [cytosol]. ijo1366_T_ECOLI_1486_ALAt2pp, no gene assigned.
- H2O [cytosol] + ATP [cytosol] + L-Alanine [periplasm] -> ADP [cytosol] + Phosphate [cytosol] + L-Alanine [cytosol] + H+ [cytosol]. ijo1366_T_ECOLI_1485_ALAabcpp, no gene assigned.
- mn2 [extracellular space] <-> mn2 [periplasm]. ijo1366_T_ECOLI_1958_MNtex, no gene assigned.
- mn2 [periplasm] -> Manganese [cytosol]. ijo1366_T_ECOLI_1959_MN2tpp, no gene assigned.
- Manganese [cytosol] + H+ [periplasm] -> mn2 [periplasm] + H+ [cytosol]. ijo1366_T_ECOLI_1861_MN2t3pp, no gene assigned.
- mn2 [periplasm] + H+ [periplasm] -> Manganese [cytosol] + H+ [cytosol]. ijo1366_T_ECOLI_1862_MNt2pp, no gene assigned.
- H+ [periplasm] + feoxam [extracellular space] -> H+ [cytosol] + feoxam [periplasm]. ijo1366_T_ECOLI_1748_FEOXAMtonex, no gene assigned.
- H2O [cytosol] + ATP [cytosol] + feoxam [periplasm] -> ADP [cytosol] + Phosphate [cytosol] + H+ [cytosol] + Generic ferrioxamine-Fe-III [cytosol]. ijo1366_T_ECOLI_1558_FEOXAMabcpp, no gene assigned.
- glu-L [extracellular space] <-> glu-L [periplasm]. ijo1366_T_ECOLI_1808_GLUtex, no gene assigned.
- H2O [cytosol] + ATP [cytosol] + glu-L [periplasm] -> ADP [cytosol] + Phosphate [cytosol] + L-Glutamate [cytosol] + H+ [cytosol]. ijo1366_T_ECOLI_1567_GLUabcpp, no gene assigned.
- 2agpe161 [periplasm] -> 2-Acyl-sn-glycero-3-phosphoethanolamine (n-C16:1) [cytosol]. ijo1366_T_ECOLI_1408_2AGPE161tipp, no gene assigned.
- H+ [periplasm] + K+ [cytosol] -> H+ [cytosol] + k [periplasm]. ijo1366_T_ECOLI_1848_Kt3pp, no gene assigned.
- H2O [cytosol] + ATP [cytosol] + Phosphatidylglycerol (dihexadecanoyl, n-C16:0) [cytosol] -> ADP [cytosol] + Phosphate [cytosol] + H+ [cytosol] + pg160 [periplasm]. ijo1366_T_ECOLI_1614_PG160abcpp, no gene assigned.
- pacald [extracellular space] <-> pacald [periplasm]. ijo1366_T_ECOLI_1999_PACALDtex, no gene assigned.
- H+ [periplasm] + pacald [periplasm] <-> H+ [cytosol] + pacald [cytosol]. ijo1366_T_ECOLI_1867_PACALDt2rpp, no gene assigned.
- akg [extracellular space] <-> akg [periplasm]. ijo1366_T_ECOLI_1478_AKGtex, no gene assigned.
- akg [periplasm] + H+ [periplasm] <-> 2-Oxoglutarate [cytosol] + H+ [cytosol]. ijo1366_T_ECOLI_1479_AKGt2rpp, no gene assigned.
- H2O [cytosol] + ATP [cytosol] + Phosphatidylethanolamine (ditetradecanoyl, n-C14:0) [cytosol] -> ADP [cytosol] + Phosphate [cytosol] + H+ [cytosol] + pe140 [periplasm]. ijo1366_T_ECOLI_1605_PE140abcpp, no gene assigned.
- ac [extracellular space] <-> ac [periplasm]. ijo1366_T_ECOLI_1446_ACtex, no gene assigned.
- rmn [extracellular space] <-> rmn [periplasm]. ijo1366_T_ECOLI_2021_RMNtex, no gene assigned.
- H+ [periplasm] + rmn [periplasm] -> H+ [cytosol] + rmn [cytosol]. ijo1366_T_ECOLI_1875_RMNtpp, no gene assigned.
- fe3 [extracellular space] <-> fe3 [periplasm]. ijo1366_T_ECOLI_1736_FE3tex, no gene assigned.
- H2O [cytosol] + ATP [cytosol] + fe3 [periplasm] -> ADP [cytosol] + Phosphate [cytosol] + H+ [cytosol] + fe3 [cytosol]. ijo1366_T_ECOLI_1552_FE3abcpp, no gene assigned.
- alaala [extracellular space] <-> alaala [periplasm]. ijo1366_T_ECOLI_1488_ALAALAtex, no gene assigned.
- H2O [cytosol] + ATP [cytosol] + alaala [periplasm] -> ADP [cytosol] + Phosphate [cytosol] + H+ [cytosol] + alaala [cytosol]. ijo1366_T_ECOLI_1489_ALAALAabcpp, no gene assigned.
- mnl [extracellular space] <-> mnl [periplasm]. ijo1366_T_ECOLI_1960_MNLtex, no gene assigned.
- Phosphoenolpyruvate [cytosol] + mnl [periplasm] -> Pyruvate [cytosol] + mnl1p [cytosol]. ijo1366_T_ECOLI_1961_MNLptspp, no gene assigned.
- co2 [extracellular space] <-> co2 [periplasm]. ijo1366_T_ECOLI_1661_CO2tex, no gene assigned.
- 23cump [extracellular space] <-> 23cump [periplasm]. ijo1366_T_ECOLI_1399_23CUMPtex, no gene assigned.
- H+ [periplasm] + anhgm4p [periplasm] -> H+ [cytosol] + N-Acetyl-D-glucosamine(anhydrous)N-Acetylmuramyl-tetrapeptide [cytosol]. ijo1366_ECOLI_1498_AGM4Pt2pp_nottransport, no gene assigned.
- dca [extracellular space] <-> dca [periplasm]. ijo1366_T_ECOLI_1694_DCAtex, no gene assigned.
- ATP [cytosol] + CoA [cytosol] + H+ [periplasm] + dca [periplasm] -> PPi [cytosol] + AMP [cytosol] + H+ [cytosol] + Decanoyl-CoA [cytosol]. ijo1366_ECOLI_1529_FACOAL100t2pp_nottransport, no gene assigned.
- acgal1p [extracellular space] <-> acgal1p [periplasm]. ijo1366_T_ECOLI_1454_ACGAL1Ptex, no gene assigned.
- g3pc [extracellular space] <-> g3pc [periplasm]. ijo1366_T_ECOLI_1768_G3PCtex, no gene assigned.
- H2O [cytosol] + ATP [cytosol] + g3pc [periplasm] -> ADP [cytosol] + Phosphate [cytosol] + H+ [cytosol] + g3pc [cytosol]. ijo1366_T_ECOLI_1559_G3PCabcpp, no gene assigned.
- arab-L [extracellular space] <-> arab-L [periplasm]. ijo1366_T_ECOLI_1500_ARBtex, no gene assigned.
- H+ [periplasm] + arab-L [periplasm] <-> H+ [cytosol] + arab-L [cytosol]. ijo1366_T_ECOLI_1502_ARBt2rpp, no gene assigned.
- H+ [periplasm] + arab-L [cytosol] -> H+ [cytosol] + arab-L [periplasm]. ijo1366_T_ECOLI_1499_ARBt3ipp, no gene assigned.
- H2O [cytosol] + ATP [cytosol] + arab-L [periplasm] -> ADP [cytosol] + Phosphate [cytosol] + H+ [cytosol] + arab-L [cytosol]. ijo1366_T_ECOLI_1501_ARBabcpp, no gene assigned.
- H+ [periplasm] + arbtn [extracellular space] -> H+ [cytosol] + arbtn [periplasm]. T_ECOLI_1503_ARBTNtonex, no gene assigned.
- H2O [cytosol] + ATP [cytosol] + arbtn [periplasm] -> ADP [cytosol] + Phosphate [cytosol] + H+ [cytosol] + arbtn [cytosol]. T_ECOLI_1504_ARBTNabcpp, no gene assigned.
- acac [extracellular space] <-> acac [periplasm]. ijo1366_T_ECOLI_1449_ACACtex, no gene assigned.
- H+ [periplasm] + acac [periplasm] <-> H+ [cytosol] + acac [cytosol]. ijo1366_T_ECOLI_1450_ACACt2pp, no gene assigned.
- H2O [cytosol] + ATP [cytosol] + 1,2-dihexadec-9-enoyl-sn-glycerol 3-phosphate [cytosol] -> ADP [cytosol] + Phosphate [cytosol] + H+ [cytosol] + pa161 [periplasm]. ijo1366_T_ECOLI_1601_PA161abcpp, no gene assigned.
- asp-L [extracellular space] <-> asp-L [periplasm]. ijo1366_T_ECOLI_1518_ASPtex, no gene assigned.
- asp-L [periplasm] + 3 H+ [periplasm] -> L-Aspartate [cytosol] + 3 H+ [cytosol]. ijo1366_T_ECOLI_1520_ASPt2_3pp, no gene assigned.
- asp-L [periplasm] + H+ [periplasm] <-> L-Aspartate [cytosol] + H+ [cytosol]. ijo1366_ASPt2pp_copy2, no gene assigned.
- asp-L [periplasm] + H+ [periplasm] -> L-Aspartate [cytosol] + H+ [cytosol]. ijo1366_T_ECOLI_1522_ASPt2pp, no gene assigned.
- asp-L [periplasm] + 2 H+ [periplasm] -> L-Aspartate [cytosol] + 2 H+ [cytosol]. ijo1366_T_ECOLI_1519_ASPt2_2pp, no gene assigned.
- H2O [cytosol] + ATP [cytosol] + asp-L [periplasm] -> ADP [cytosol] + Phosphate [cytosol] + L-Aspartate [cytosol] + H+ [cytosol]. ijo1366_T_ECOLI_1521_ASPabcpp, no gene assigned.
- metsox-S-L [extracellular space] <-> metsox-S-L [periplasm]. T_ECOLI_1953_METSOX1tex, no gene assigned.
- H2O [cytosol] + ATP [cytosol] + metsox-S-L [periplasm] -> ADP [cytosol] + Phosphate [cytosol] + H+ [cytosol] + metsox-S-L [cytosol]. T_ECOLI_1590_METSOX1abcpp, no gene assigned.
- H2O [cytosol] + ATP [cytosol] + Phosphatidylglycerophosphate (ditetradec-7-enoyl, n-C14:1) [cytosol] -> ADP [cytosol] + Phosphate [cytosol] + H+ [cytosol] + pgp141 [periplasm]. ijo1366_T_ECOLI_1620_PGP141abcpp, no gene assigned.
- D-Lactate [extracellular space] <-> lac-D [periplasm]. ijo1366_T_ECOLI_1923_D_LACtex, no gene assigned.
- H+ [periplasm] + lac-D [periplasm] <-> H+ [cytosol] + lac-D [cytosol]. ijo1366_T_ECOLI_1850_D_LACt2pp, no gene assigned.
- 34dhpac [extracellular space] <-> 34dhpac [periplasm]. ijo1366_T_ECOLI_1431_34dhpactex, no gene assigned.
- cu [extracellular space] <-> cu [periplasm]. ijo1366_T_ECOLI_1679_CUtex, no gene assigned.
- 12dgr180 [periplasm] -> 1,2-Diacyl-sn-glycerol (dioctadecanoyl, n-C18:0) [cytosol]. ijo1366_T_ECOLI_1386_12DGR180tipp, no gene assigned.
- 2agpe140 [periplasm] -> 2-Acyl-sn-glycero-3-phosphoethanolamine (n-C14:0) [cytosol]. ijo1366_T_ECOLI_1405_2AGPE140tipp, no gene assigned.
- butso3 [extracellular space] <-> butso3 [periplasm]. ijo1366_T_ECOLI_1645_BUTSO3tex, no gene assigned.
- H2O [cytosol] + ATP [cytosol] + butso3 [periplasm] -> ADP [cytosol] + Phosphate [cytosol] + H+ [cytosol] + Butanesulfonate [cytosol]. ijo1366_T_ECOLI_1523_BUTSO3abcpp, no gene assigned.
- dump [extracellular space] <-> dump [periplasm]. ijo1366_T_ECOLI_1716_DUMPtex, no gene assigned.
- ocdca [extracellular space] -> ocdca [periplasm]. ijo1366_T_ECOLI_1993_OCDCAtexi, no gene assigned.
- ATP [cytosol] + CoA [cytosol] + H+ [periplasm] + ocdca [periplasm] -> PPi [cytosol] + AMP [cytosol] + H+ [cytosol] + stcoa [cytosol]. ijo1366_ECOLI_1534_FACOAL180t2pp_nottransport, no gene assigned.
- thymd [extracellular space] <-> thymd [periplasm]. ijo1366_T_ECOLI_2042_THMDtex, no gene assigned.
- H+ [periplasm] + thymd [periplasm] -> H+ [cytosol] + thymd [cytosol]. ijo1366_T_ECOLI_1883_THMDt2pp, no gene assigned.
- H+ [periplasm] + thymd [periplasm] <-> H+ [cytosol] + thymd [cytosol]. ijo1366_T_ECOLI_1884_THMDt2rpp, no gene assigned.
- 3-Hydroxypropanoate; C01013 [extracellular space] <-> 3-Hydroxypropanoate; C01013 [periplasm]. 3-hydroxypropionate transport via diffusion (extracellular to periplasm), no gene assigned.
- H+ [cytosol] + 3hpp [cytosol] -> 3-Hydroxypropanoate; C01013 [periplasm] + H+ [periplasm]. 3-hydroxypropionate transport via proton symport (periplasm), no gene assigned.
- 5-Methylthio-D-ribose; C03089 [extracellular space] <-> 5-Methylthio-D-ribose; C03089 [periplasm]. 5-Methylthio-D-ribose transport via proton diffusion (extracellular to periplasm), no gene assigned.
- H+ [cytosol] + 5mtr [cytosol] -> 5-Methylthio-D-ribose; C03089 [periplasm] + H+ [periplasm]. 5-Methylthio-D-ribose transport via proton symport (periplasm), no gene assigned.
- H2O [cytosol] + ATP [cytosol] + acolipa [periplasm] -> ADP [cytosol] + Phosphate [cytosol] + H+ [cytosol] + acolipa [extracellular space]. Arabinose modified core oligosaccharide lipid A transport via ABC system (periplasm to extracellular), no gene assigned.
- H+ [periplasm] + Aerobactin [extracellular space] -> H+ [cytosol] + Aerobactin [periplasm]. Aerobactin transport via ton system (extracellular), no gene assigned.
- H2O [cytosol] + ATP [cytosol] + Aerobactin [periplasm] -> ADP [cytosol] + Phosphate [cytosol] + H+ [cytosol] + Aerobactin [cytosol]. Aerobactin transport via ABC system (periplasm), no gene assigned.
- Arbutin; C06186 [extracellular space] -> Arbutin; C06186 [periplasm]. Arbutin transport via diffusion (extracellular to periplasm), no gene assigned.
- Phosphoenolpyruvate [cytosol] + Arbutin; C06186 [periplasm] -> Pyruvate [cytosol] + arbt6p [cytosol]. Arbutin transport via PEP:Pyr PTS (periplasm), no gene assigned.
- Biotin; C00120 [extracellular space] <-> Biotin; C00120 [periplasm]. Biotin transport via diffusion (extracellular to periplasm), no gene assigned.
- H+ [periplasm] + Biotin; C00120 [periplasm] -> H+ [cytosol] + btn [cytosol]. Biotin transport via proton symport (periplasm), no gene assigned.
- N,N'-diacetylchitobiose; C01674 [extracellular space] <-> N,N'-diacetylchitobiose; C01674 [periplasm]. Chitobiose transport via diffusion (extracellular to periplasm), no gene assigned.
- Phosphoenolpyruvate [cytosol] + N,N'-diacetylchitobiose; C01674 [periplasm] -> Pyruvate [cytosol] + Diacetylchitobiose-6-phosphate [cytosol]. Chitobiose transport via PEP:Pyr PTS (periplasm), no gene assigned.
- Chloride; C00698 [extracellular space] <-> Chloride; C00698 [periplasm]. Chloride (Cl-1) transport via diffusion (extracellular to periplasm), no gene assigned.
- H+ [cytosol] + 2 Chloride; C00698 [periplasm] -> H+ [periplasm] + 2 cl [cytosol]. Chloride transport out via proton antiport (2:1) (periplasm), no gene assigned.
- H2O [cytosol] + ATP [cytosol] + Core oligosaccharide lipid A diphosphate [periplasm] -> ADP [cytosol] + Phosphate [cytosol] + H+ [cytosol] + Core oligosaccharide lipid A diphosphate [extracellular space]. Core oligosaccharide lipid A diphosphate transport via ABC system (periplasm to extracellular), no gene assigned.
- H2O [cytosol] + ATP [cytosol] + eca4colipa [periplasm] -> ADP [cytosol] + Phosphate [cytosol] + H+ [cytosol] + eca4colipa [extracellular space]. Enterobacterial common antigen (x4) core oligosaccharide lipid A transport via ABC system (periplasm to extracellular), no gene assigned.
- H2O [cytosol] + ATP [cytosol] + enlipa [periplasm] -> ADP [cytosol] + Phosphate [cytosol] + H+ [cytosol] + enlipa [extracellular space]. Phosphoethanolamine lipid A transport via ABC system (periplasm to extracellular), no gene assigned.
- H+ [periplasm] + fe3hox-un [cytosol] -> H+ [cytosol] + fe3hox-un [periplasm]. Fe(III)hydroxamate unloaded secretion, no gene assigned.
- H+ [periplasm] + fecrm-un [cytosol] -> H+ [cytosol] + fecrm-un [periplasm]. Ferrichrome (minus Fe) secretion (to periplasm), no gene assigned.
- H+ [periplasm] + feoxam-un [cytosol] -> H+ [cytosol] + feoxam-un [periplasm]. Ferroxamine (minus Fe3) secretion (to periplasm), no gene assigned.
- L-Galactonate; C15930 [extracellular space] <-> L-Galactonate; C15930 [periplasm]. L-galactonate transport via diffusion (extracellular to periplasm), no gene assigned.
- H+ [periplasm] + L-Galactonate; C15930 [periplasm] -> H+ [cytosol] + galctn-L [cytosol]. L-galactonate transport via proton symport (periplasm), no gene assigned.
- L-alanine-D-glutamate [extracellular space] <-> L-alanine-D-glutamate [periplasm]. L-alanyl-D-glutamate transport via diffusion (extracellular to periplasm), no gene assigned.
- H+ [periplasm] + L-alanine-D-glutamate [periplasm] -> H+ [cytosol] + L-alanine-D-glutamate [cytosol]. L-alanyl-D-glutamate transport in via proton symport (periplasm), no gene assigned.
- L-alanine-L-glutamate [extracellular space] <-> L-alanine-L-glutamate [periplasm]. L-alanyl-L-glutamate transport via diffusion (extracellular to periplasm), no gene assigned.
- H+ [periplasm] + L-alanine-L-glutamate [periplasm] -> H+ [cytosol] + L-alanine-L-glutamate [cytosol]. L-alanyl-L-glutamate transport in via proton symport (periplasm), no gene assigned.
- Lipoate; C00725 [extracellular space] <-> Lipoate; C00725 [periplasm]. Lipoate transport via diffusion (extracellular to periplasm), no gene assigned.
- H+ [periplasm] + Lipoate; C00725 [periplasm] -> H+ [cytosol] + lipoate [cytosol]. Lipoate transport via proton symport (periplasm), no gene assigned.
- Methanol; C00132 [extracellular space] <-> Methanol; C00132 [periplasm]. Methanol transport via diffusion (extracellular to periplasm), no gene assigned.
- Methanol; C00132 [periplasm] <-> meoh [cytosol]. Methanol reversible transport via diffusion (periplasm), no gene assigned.
- metsox_S__L_e; L-Methionine Sulfoxide [extracellular space] <-> metsox_S__L_p; L-Methionine Sulfoxide [periplasm]. L-methionine S-oxide diffusion (extracellular), no gene assigned.
- H2O [cytosol] + ATP [cytosol] + metsox_S__L_p; L-Methionine Sulfoxide [periplasm] -> ADP [cytosol] + Phosphate [cytosol] + H+ [cytosol] + metsox-S-L [cytosol]. L-methionine S-oxide transport via ABC system (periplasm), no gene assigned.
- 2 uaagmda [cytosol] -> 2 H+ [cytosol] + 2 udcpdp [cytosol] + murein5p5p [periplasm]. Murein polymerizing transglycosylase, no gene assigned.
- Pyridoxamine; C00534 [extracellular space] <-> Pyridoxamine; C00534 [periplasm]. Pyridoxamine transport via diffusion (extracellular), no gene assigned.
- Pyridoxamine; C00534 [periplasm] -> pydam [cytosol]. Pyridoxamine import, no gene assigned.
- Pyridoxine; C00314 [extracellular space] <-> Pyridoxine; C00314 [periplasm]. Pyridoxine transport via diffusion (extracellular), no gene assigned.
- Pyridoxine; C00314 [periplasm] -> pydxn [cytosol]. Pyridoxine import, no gene assigned.
- Pyridoxal; C00250 [extracellular space] <-> Pyridoxal; C00250 [periplasm]. Pyridoxal transport via diffusion (extracellular), no gene assigned.
- Pyridoxal; C00250 [periplasm] -> pydx [cytosol]. Pyridoxal import, no gene assigned.
- Quinate; C00296 [extracellular space] <-> Quinate; C00296 [periplasm]. Quinate transport via diffusion (extracellular to periplasm), no gene assigned.
- Quinate; C00296 [periplasm] <-> quin [cytosol]. Quinate transport (periplasm), no gene assigned.
- D-tartrate; C02107 [extracellular space] <-> D-tartrate; C02107 [periplasm]. D-tartrate transport via diffusion (extracellular to periplasm), no gene assigned.
- 3 H+ [periplasm] + D-tartrate; C02107 [periplasm] -> 3 H+ [cytosol] + tartr-D [cytosol]. D-tartrate transport via proton symport (3 H) (periplasm), no gene assigned.
- H2O [cytosol] + ATP [cytosol] + cd2 [cytosol] -> ADP [cytosol] + Phosphate [cytosol] + H+ [cytosol] + cd2 [periplasm]. ijo1366_T_ECOLI_1526_CD2abcpp, no gene assigned.
- cd2 [periplasm] -> cd2 [cytosol]. ijo1366_T_ECOLI_1653_CD2tpp, no gene assigned.
- H+ [periplasm] + cd2 [cytosol] -> H+ [cytosol] + cd2 [periplasm]. ijo1366_T_ECOLI_1651_CD2t3pp, no gene assigned.
- crn [periplasm] + crn-D [cytosol] -> crn [cytosol] + crn-D [periplasm]. ijo1366_T_ECOLI_1672_CRNt8pp, no gene assigned.
- H2O [cytosol] + ATP [cytosol] + crn-D [periplasm] -> ADP [cytosol] + Phosphate [cytosol] + H+ [cytosol] + crn-D [cytosol]. ijo1366_T_ECOLI_1542_CRNDabcpp, no gene assigned.
- H+ [periplasm] + crn-D [periplasm] <-> H+ [cytosol] + crn-D [cytosol]. ijo1366_T_ECOLI_1670_CRNDt2rpp, no gene assigned.
- Chloramphenicol; C00918 [extracellular space] <-> Chloramphenicol; C00918 [periplasm]. Chloramphenicol transport via diffusion (extracellular to periplasm), no gene assigned.
- H+ [periplasm] + Chloramphenicol; C00918 [periplasm] -> H+ [cytosol] + Chloramphenicol; C00918 [extracellular space]. Chloramphenicol transport via TolC system, no gene assigned.
- Doxorubicin; C01661 [extracellular space] <-> Doxorubicin; C01661 [periplasm]. Doxorubicin transport via diffusion (extracellular to periplasm), no gene assigned.
- H+ [periplasm] + Doxorubicin; C01661 [periplasm] -> H+ [cytosol] + Doxorubicin; C01661 [extracellular space]. Doxorubicin transport via TolC system, no gene assigned.
- Fusidic acid; C06694 [extracellular space] <-> Fusidic acid; C06694 [periplasm]. Fusidic acid transport via diffusion (extracellular to periplasm), no gene assigned.
- H+ [periplasm] + Fusidic acid; C06694 [periplasm] -> H+ [cytosol] + Fusidic acid; C06694 [extracellular space]. Fusidic acid transport via TolC system, no gene assigned.
- Minocycline; C07225 [extracellular space] <-> Minocycline; C07225 [periplasm]. Minocycline transport via diffusion (extracellular to periplasm), no gene assigned.
- H+ [periplasm] + Minocycline; C07225 [periplasm] -> H+ [cytosol] + Minocycline; C07225 [extracellular space]. Minocycline transport via TolC system, no gene assigned.
- Novobiocin; C05080 [extracellular space] <-> Novobiocin; C05080 [periplasm]. Novobiocin transport via diffusion (extracellular to periplasm), no gene assigned.
- H+ [periplasm] + Novobiocin; C05080 [periplasm] -> H+ [cytosol] + Novobiocin; C05080 [extracellular space]. Novobiocin transport via TolC system, no gene assigned.
- Rifampin; C06688 [extracellular space] <-> Rifampin; C06688 [periplasm]. Rifampin transport via diffusion (extracellular to periplasm), no gene assigned.
- H+ [periplasm] + Rifampin; C06688 [periplasm] -> H+ [cytosol] + Rifampin; C06688 [extracellular space]. Rifampin transport via TolC system, no gene assigned.
- Tetracycline; C06570 [extracellular space] <-> Tetracycline; C06570 [periplasm]. Tetracycline transport via diffusion (extracellular to periplasm), no gene assigned.
- H+ [periplasm] + Tetracycline; C06570 [periplasm] -> H+ [cytosol] + Tetracycline; C06570 [extracellular space]. Tetracycline transport via TolC system, no gene assigned.